One subsystem of SRR9220169.asm1 (Gibbons-Lab/2021_microbiome_course_data), a genome-scale metabolic model of an organism or community that the file does not name: 193 reactions and 175 genes (part 1 of 2).
The model file names no subsystems; reactions are grouped by the subsystem or pathway that their identifiers have in BiGG, VMH, KEGG or MetaCyc, so a group may be only a fragment of its pathway.

reaction | equation | compartment | EC | gene rule | PMID
2 hydroxy 3 methylbutanoate transport | 2 hydroxy 3 methyl butanoate [cytosol] + H+ [cytosol] => 2 hydroxy 3 methyl butanoate [extracellular space] + H+ [extracellular space] | several | - | - | -
2 hydroxy 3 methylpentanoate transport | 2 hydroxy 3 methyl pentanoate [cytosol] + H+ [cytosol] => 2 hydroxy 3 methyl pentanoate [extracellular space] + H+ [extracellular space] | several | - | - | -
2  hydroxymethyl phenol transport inout via proton symport | 2 Hydroxymethyl phenol [extracellular space] + H+ [extracellular space] <=> 2 Hydroxymethyl phenol [cytosol] + H+ [cytosol] | several | - | - | -
2 Phosphoglycolate transport inout via proton symport | 2-Phosphoglycolate [extracellular space] + H+ [extracellular space] <=> 2-Phosphoglycolate [cytosol] + H+ [cytosol] | several | - | - | -
3  AMP transport inout via proton symport | 3 AMP [extracellular space] + H+ [extracellular space] => 3 AMP [cytosol] + H+ [cytosol] | several | - | - | -
3  CMP transport in via proton symport | 3 CMP [extracellular space] + H+ [extracellular space] => 3 CMP [cytosol] + H+ [cytosol] | several | - | - | -
3 methylbutanoic acid transport H symport | 3 methylbutanoic acid [cytosol] + H+ [cytosol] <=> 3 methylbutanoic acid [extracellular space] + H+ [extracellular space] | several | - | - | -
3  UMP transport in via proton symport | 3 UMP [extracellular space] + H+ [extracellular space] => 3 UMP [cytosol] + H+ [cytosol] | several | - | - | -
Trans-4-Hydroxy-L-proline transport (transport mechanism unknown - evidence from biolog data) | Trans 4 Hydroxy L proline [extracellular space] <=> Trans 4 Hydroxy L proline [cytosol] | several | - | - | -
5-Dehydro-D-gluconate transport (transport mechanism unknown - evidence from biolog data) | 5-Dehydro-D-gluconate [extracellular space] <=> 5-Dehydro-D-gluconate [cytosol] | several | - | - | -
5 Methylthio D ribose transport inout via proton symport | 5-Methylthio-D-ribose [extracellular space] + H+ [extracellular space] => 5-Methylthio-D-ribose [cytosol] + H+ [cytosol] | several | - | - | -
L arabinitol transport via passive diffusion | L Arabinitol [extracellular space] <=> L Arabinitol [cytosol] | several | - | - | -
N-Acetyl-D-glucosamine transport via PEP:Pyr PTS | N-Acetyl-D-glucosamine [extracellular space] + Phosphoenolpyruvate [cytosol] => N-Acetyl-D-glucosamine 6-phosphate [cytosol] + Pyruvate [cytosol] | several | - | k141_29_246 or (k141_55_7 and k141_55_8) or (k141_48_41 and k141_55_7 and k141_55_8) | -
Galactose transport via PTS | D-Galactose [extracellular space] + Phosphoenolpyruvate [cytosol] <=> D-Galactose 6-phosphate [cytosol] + Pyruvate [cytosol] | several | - | k141_36_46 and k141_36_47 and k141_55_7 and k141_55_8 | -
Lactose transport via PEP:Pyr PTS | Lactose [extracellular space] + Phosphoenolpyruvate [cytosol] <=> Lactose-6-phosphate [cytosol] + Pyruvate [cytosol] | several | - | k141_36_46 and k141_36_47 | -
Adenosine transport in via proton symport | Adenosine [extracellular space] + H+ [extracellular space] => Adenosine [cytosol] + H+ [cytosol] | several | - | k141_9_48 | -
Dipeptide transport via ABC system ala-gln | Ala-Gln [extracellular space] + ATP [cytosol] + H2O [cytosol] => ADP [cytosol] + Ala-Gln [cytosol] + H+ [cytosol] + Phosphate [cytosol] | several | - | k141_47_5 | -
Dipeptide transport via ABC system ala-gly | L-alanylglycine [extracellular space] + ATP [cytosol] + H2O [cytosol] => ADP [cytosol] + L-alanylglycine [cytosol] + H+ [cytosol] + Phosphate [cytosol] | several | - | k141_47_5 | -
Dipeptide transport via ABC system ala-his | Ala-His [extracellular space] + ATP [cytosol] + H2O [cytosol] => ADP [cytosol] + Ala-His [cytosol] + H+ [cytosol] + Phosphate [cytosol] | several | - | k141_47_5 | -
Dipeptide transport via ABC system ala-leu | Ala-Leu [extracellular space] + ATP [cytosol] + H2O [cytosol] => ADP [cytosol] + Ala-Leu [cytosol] + H+ [cytosol] + Phosphate [cytosol] | several | - | k141_47_5 | -
Dipeptide transport via ABC system ala-thr | Ala-L-Thr-L [extracellular space] + ATP [cytosol] + H2O [cytosol] => ADP [cytosol] + Ala-L-Thr-L [cytosol] + H+ [cytosol] + Phosphate [cytosol] | several | - | k141_47_5 | -
L-alanine transport via ABC system | L-Alanine [extracellular space] + ATP [cytosol] + H2O [cytosol] => ADP [cytosol] + L-Alanine [cytosol] + H+ [cytosol] + Phosphate [cytosol] | several | - | k141_13_32 or k141_17_11 or k141_37_77 or k141_37_78 or k141_48_147 or (k141_0_94 and k141_25_19) | -
Arbutin transport via PEPPyr PTS | Arbutin [extracellular space] + Phosphoenolpyruvate [cytosol] => Arbutin 6-phosphate [cytosol] + Pyruvate [cytosol] | several | - | (k141_29_294 and k141_55_8) or (k141_55_7 and k141_55_8) or (k141_29_246 and k141_55_7 and k141_55_8) | -
L-arabinose transport via ABC system | L-Arabinose [extracellular space] + ATP [cytosol] + H2O [cytosol] => ADP [cytosol] + L-Arabinose [cytosol] + H+ [cytosol] + Phosphate [cytosol] | several | 3.6.3.17 | k141_29_49 and k141_34_109 | -
L-arabinose transport via proton symport | L-Arabinose [extracellular space] + H+ [extracellular space] => L-Arabinose [cytosol] + H+ [cytosol] | several | - | k141_29_49 or k141_37_133 | -
Arginineornithine antiporter | L-Arginine [extracellular space] + L Ornithine [cytosol] <=> L-Arginine [cytosol] + L Ornithine [extracellular space] | several | - | k141_29_297 | -
L-ascorbate transport via PEP:Pyr PTS | L-Ascorbate [extracellular space] + Phosphoenolpyruvate [cytosol] => L-ascorbate-6-phosphate [cytosol] + Pyruvate [cytosol] | several | - | k141_55_7 and k141_55_8 | -
L-aspartate transport via ABC system | L-Aspartate [extracellular space] + ATP [cytosol] + H2O [cytosol] => ADP [cytosol] + L-Aspartate [cytosol] + H+ [cytosol] + Phosphate [cytosol] | several | 3.6.3.21 | k141_13_32 or k141_17_11 or k141_37_77 or k141_37_78 or k141_48_147 or (k141_13_31 and k141_48_148) or (k141_9_186 and k141_9_187 and k141_9_189) | -
L aspartate reversible transport via proton symport | L-Aspartate [extracellular space] + H+ [extracellular space] => L-Aspartate [cytosol] + H+ [cytosol] | several | - | k141_34_10 | -
Beta Alanine transport in via proton symport | Beta-Alanine [extracellular space] + H+ [extracellular space] => Beta-Alanine [cytosol] + H+ [cytosol] | several | - | k141_29_282 | -
Biotin ABC transporter | ATP [cytosol] + Biotin [extracellular space] + H2O [cytosol] => ADP [cytosol] + Biotin [cytosol] + H+ [cytosol] + Phosphate [cytosol] | several | - | k141_48_127 and k141_48_77 and k141_48_78 and k141_48_79 | -
Calcium efflux  via ABC system | ATP [cytosol] + Calcium [cytosol] + H2O [cytosol] => ADP [cytosol] + Calcium [extracellular space] + H+ [cytosol] + Phosphate [cytosol] | several | 3.6.3.8 | k141_28_57 or k141_52_44 or k141_52_63 | -
Cadmium transport out via ABC system | ATP [cytosol] + Cadmium [cytosol] + H2O [cytosol] => ADP [cytosol] + Cadmium [extracellular space] + H+ [cytosol] + Phosphate [cytosol] | several | 3.6.3.3, 3.6.3.46 | k141_20_29 or k141_36_137 or k141_36_142 | -
Cellobiose transport via ATP transporter | ATP [cytosol] + Cellobiose [extracellular space] + H2O [cytosol] => ADP [cytosol] + Cellobiose [cytosol] + H+ [cytosol] + Phosphate [cytosol] | several | - | k141_35_94 or k141_48_97 | -
Methanethiol diffusion | Methanethiol [extracellular space] <=> Methanethiol [cytosol] | several | - | - | -
L-cysteine transport via ABC system | ATP [cytosol] + L-Cysteine [extracellular space] + H2O [cytosol] => ADP [cytosol] + L-Cysteine [cytosol] + H+ [cytosol] + Phosphate [cytosol] | several | 3.6.3.21 | k141_13_32 or k141_17_11 or k141_37_77 or k141_37_78 or k141_48_147 or (k141_13_32 and k141_37_76 and k141_48_147) | -
Cytidine transport in via proton symport | Cytidine [extracellular space] + H+ [extracellular space] => Cytidine [cytosol] + H+ [cytosol] | several | - | k141_9_48 | -
Major Facilitator(MFS) TCDB:2.A.1.14.6 | Chloride [extracellular space] <=> Chloride [cytosol] | several | - | k141_29_27 | -
D-alanine transport via proton symport | D-Alanine [extracellular space] + H+ [extracellular space] => D-Alanine [cytosol] + H+ [cytosol] | several | - | k141_32_32 or k141_48_146 | -
Dodecanoate transport via proton symport | Dodecanoate (n-C12:0) [periplasm] + H+ [periplasm] => Dodecanoate (n-C12:0) [cytosol] + H+ [cytosol] | several | - | - | -
Dextrin transport in via proton symport | Dextrin [extracellular space] + H+ [extracellular space] => Dextrin [cytosol] + H+ [cytosol] | several | - | - | -
Dihydroxyacetone transport via facilitated diffusion | Dihydroxyacetone [extracellular space] <=> Dihydroxyacetone [cytosol] | several | - | k141_34_54 | -
Dipeptide transport via ABC system  ala asp | Ala L asp L [extracellular space] + ATP [cytosol] + H2O [cytosol] => ADP [cytosol] + Ala L asp L [cytosol] + H+ [cytosol] + Phosphate [cytosol] | several | - | k141_47_5 or (k141_37_66 and k141_37_67 and k141_37_68 and k141_37_70) | -
Dipeptide transport via ABC system  gly glu | ATP [cytosol] + Gly glu L [extracellular space] + H2O [cytosol] => ADP [cytosol] + Gly glu L [cytosol] + H+ [cytosol] + Phosphate [cytosol] | several | - | k141_47_5 or (k141_37_66 and k141_37_67 and k141_37_68 and k141_37_70) | -
Dipeptide transport via ABC system  met ala | ATP [cytosol] + H2O [cytosol] + Met L ala L C8H16N2O3S [extracellular space] => ADP [cytosol] + H+ [cytosol] + Met L ala L C8H16N2O3S [cytosol] + Phosphate [cytosol] | several | - | k141_47_5 or (k141_37_66 and k141_37_67 and k141_37_68 and k141_37_70) | -
Dipeptide transport via ABC system  gly asp | ATP [cytosol] + Gly asp L [extracellular space] + H2O [cytosol] => ADP [cytosol] + Gly asp L [cytosol] + H+ [cytosol] + Phosphate [cytosol] | several | - | k141_47_5 or (k141_37_66 and k141_37_67 and k141_37_68 and k141_37_70) | -
Dipeptide transport via ABC system  gly pro L | ATP [cytosol] + Gly pro L C7H12N2O3 [extracellular space] + H2O [cytosol] => ADP [cytosol] + Gly pro L C7H12N2O3 [cytosol] + H+ [cytosol] + Phosphate [cytosol] | several | - | k141_47_5 or (k141_37_66 and k141_37_67 and k141_37_68 and k141_37_70) | -
Dipeptide transport via ABC system  cgly | ATP [cytosol] + Cys Gly [extracellular space] + H2O [cytosol] => ADP [cytosol] + Cys Gly [cytosol] + H+ [cytosol] + Phosphate [cytosol] | several | - | k141_47_5 or (k141_37_66 and k141_37_67 and k141_37_68 and k141_37_70) | -
Dipeptide transport via ABC system  ala glu | Ala L glu L [extracellular space] + ATP [cytosol] + H2O [cytosol] => ADP [cytosol] + Ala L glu L [cytosol] + H+ [cytosol] + Phosphate [cytosol] | several | - | k141_47_5 or (k141_37_66 and k141_37_67 and k141_37_68 and k141_37_70) | -
Dipeptide transport via ABC system  gly asn | ATP [cytosol] + Gly asn L [extracellular space] + H2O [cytosol] => ADP [cytosol] + Gly asn L [cytosol] + H+ [cytosol] + Phosphate [cytosol] | several | - | k141_47_5 or (k141_37_66 and k141_37_67 and k141_37_68 and k141_37_70) | -
5-Deoxy-D-ribose transport by diffusion | 5'-deoxyribose [cytosol] => 5'-deoxyribose [extracellular space] | several | - | - | -
D-serine transport via proton symport | H+ [extracellular space] + D-Serine [extracellular space] => H+ [cytosol] + D-Serine [cytosol] | several | - | k141_32_32 or k141_48_146 | -
Iron (II) transport via ABC system | ATP [cytosol] + Fe2+ [extracellular space] + H2O [cytosol] => ADP [cytosol] + Fe2+ [cytosol] + H+ [cytosol] + Phosphate [cytosol] | several | - | k141_29_118 or k141_48_108 or k141_48_109 or k141_48_110 or k141_48_111 or (k141_29_117 and k141_29_118) or (k141_43_19 and k141_43_20 and k141_43_21) or (k141_43_20 and k141_43_21 and k141_48_111) or (k141_43_19 and k141_43_20 and k141_43_21 and k141_48_111) | -
Iron transport from ferric-dicitrate via ABC system | ATP [cytosol] + Fe(III)dicitrate [extracellular space] + H2O [cytosol] => ADP [cytosol] + 2 Citrate [cytosol] + Iron (Fe3+) [cytosol] + H+ [cytosol] + Phosphate [cytosol] | several | - | k141_43_20 and k141_43_21 | -
Citrate transport via acetate antiport | Acetate [extracellular space] + Citrate [cytosol] => Acetate [cytosol] + Citrate [extracellular space] | several | - | k141_0_115 | -
Iron  III  dicitrate transport via ABC system | ATP [cytosol] + 2 Citrate [extracellular space] + Iron (Fe3+) [extracellular space] + H2O [cytosol] => ADP [cytosol] + 2 Citrate [cytosol] + Iron (Fe3+) [cytosol] + H+ [cytosol] + Phosphate [cytosol] | several | - | k141_25_94 or k141_43_20 or (k141_43_20 and k141_43_21) | -
Iron (III) transport via ABC system | ATP [cytosol] + Iron (Fe3+) [extracellular space] + H2O [cytosol] => ADP [cytosol] + Iron (Fe3+) [cytosol] + H+ [cytosol] + Phosphate [cytosol] | several | 3.6.3.30 | k141_25_94 or k141_29_332 or k141_32_31 or k141_43_20 or k141_48_108 or (k141_25_94 and k141_43_20) or (k141_25_94 and k141_48_108) or (k141_32_31 and k141_43_20) or (k141_32_31 and k141_48_108) or (k141_35_94 and k141_48_109) or (k141_43_18 and k141_43_19 and k141_43_21) | -
Formate transport in via proton symport | Formate [extracellular space] + H+ [extracellular space] => Formate [cytosol] + H+ [cytosol] | several | - | k141_29_248 | -
D-fructose transport via PEP:Pyr PTS | D-Fructose [extracellular space] + Phosphoenolpyruvate [cytosol] => D-Fructose 1-phosphate [cytosol] + Pyruvate [cytosol] | several | - | k141_29_22 or k141_35_29 or (k141_0_154 and k141_29_102) or (k141_29_102 and k141_52_36) or (k141_29_22 and k141_55_7 and k141_55_8) or (k141_29_225 and k141_37_33 and k141_37_34) or (k141_35_28 and k141_37_33 and k141_37_34) or (k141_35_29 and k141_35_31 and k141_37_34) or (k141_35_29 and k141_55_7 and k141_55_8) or (k141_35_30 and k141_55_7 and k141_55_8) or (k141_35_31 and k141_55_7 and k141_55_8) or (k141_37_33 and k141_37_34 and k141_37_35) or (k141_35_29 and k141_35_30 and k141_35_31 and k141_55_7 and k141_55_8) | -
L-Fucose transport (transport mechanism unknown - evidence from biolog data) | L-Fucose [extracellular space] <=> L-Fucose [cytosol] | several | - | - | -
Fumarate reversible transport via symport | Fumarate [extracellular space] + H+ [extracellular space] => Fumarate [cytosol] + H+ [cytosol] | several | - | k141_29_69 | -
Galactitol transport via PEP:Pyr PTS | Galactitol [extracellular space] + Phosphoenolpyruvate [cytosol] => Galactitol 1-phosphate [cytosol] + Pyruvate [cytosol] | several | - | (k141_25_34 and k141_25_35) or (k141_25_35 and k141_25_36) or (k141_55_7 and k141_55_8) or (k141_25_35 and k141_25_36 and k141_55_7 and k141_55_8) | -
D-Galacturonate transport (transport mechanism unknown - evidence from biolog data) | D-Galacturonate [extracellular space] <=> D-Galacturonate [cytosol] | several | - | - | -
D-galacturonate transport via proton symport, reversible | D-Galacturonate [extracellular space] + H+ [extracellular space] => D-Galacturonate [cytosol] + H+ [cytosol] | several | - | k141_34_11 | -
D galactose transport in via proton symport | D-Galactose [extracellular space] + H+ [extracellular space] => D-Galactose [cytosol] + H+ [cytosol] | several | - | k141_32_40 | -
D-glucosamine transport via PEP:Pyr PTS | D-Glucosamine [extracellular space] + Phosphoenolpyruvate [cytosol] => D-Glucosamine 6-phosphate [cytosol] + Pyruvate [cytosol] | several | - | k141_29_246 or k141_48_136 or (k141_55_7 and k141_55_8) or (k141_48_41 and k141_55_7 and k141_55_8) | -
D gluconate transport via proton symport | D Gluconate [extracellular space] + H+ [extracellular space] => D Gluconate [cytosol] + H+ [cytosol] | several | - | - | -
D-glucuronate transport via proton symport, reversible | D-Glucuronate [extracellular space] + H+ [extracellular space] => D-Glucuronate [cytosol] + H+ [cytosol] | several | - | k141_29_242 or k141_34_11 | -
D-glucose transport via ABC system | ATP [cytosol] + D-Glucose [extracellular space] + H2O [cytosol] => ADP [cytosol] + D-Glucose [cytosol] + H+ [cytosol] + Phosphate [cytosol] | several | 3.6.3.17 | k141_32_15 or k141_37_46 or (k141_29_264 and k141_32_16 and k141_37_46) | -
D-glucose transport via PEP:Pyr PTS | D-Glucose [extracellular space] + Phosphoenolpyruvate [cytosol] => D-Glucose 6-phosphate [cytosol] + Pyruvate [cytosol] | several | - | k141_29_246 or (k141_35_29 and k141_55_7 and k141_55_8) or (k141_35_30 and k141_55_7 and k141_55_8) or (k141_35_31 and k141_55_7 and k141_55_8) or (k141_48_41 and k141_55_7 and k141_55_8) or (k141_32_11 and k141_48_41 and k141_55_7 and k141_55_8) | -
L-glutamine transport via ABC system | ATP [cytosol] + L-Glutamine [extracellular space] + H2O [cytosol] => ADP [cytosol] + L-Glutamine [cytosol] + H+ [cytosol] + Phosphate [cytosol] | several | 3.6.3.21 | k141_13_32 or k141_17_11 or k141_37_77 or k141_37_78 or k141_38_17 or k141_48_147 or (k141_13_31 and k141_17_10) or (k141_17_10 and k141_17_11) or (k141_9_186 and k141_9_187 and k141_9_188 and k141_9_189) | -
Glucan transport via ATP transporter | ATP [cytosol] + Beta-1,3/1,4-glucan (Barley, n=6, Glc beta1->3,4 Glc) [extracellular space] + H2O [cytosol] => ADP [cytosol] + Beta-1,3/1,4-glucan (Barley, n=6, Glc beta1->3,4 Glc) [cytosol] + H+ [cytosol] + Phosphate [cytosol] | several | - | - | -
Glucan transport via ATP transporter | ATP [cytosol] + Beta-1,3/1,4-glucan (Barley, n=4, Glc beta1->3,4 Glc) [extracellular space] + H2O [cytosol] => ADP [cytosol] + Beta-1,3/1,4-glucan (Barley, n=4, Glc beta1->3,4 Glc) [cytosol] + H+ [cytosol] + Phosphate [cytosol] | several | - | - | -
L-glutamate transport via ABC system | ATP [cytosol] + L-Glutamate [extracellular space] + H2O [cytosol] => ADP [cytosol] + L-Glutamate [cytosol] + H+ [cytosol] + Phosphate [cytosol] | several | 3.6.3.21 | k141_13_32 or k141_17_11 or k141_37_77 or k141_37_78 or k141_48_147 or (k141_13_31 and k141_13_32) or (k141_13_31 and k141_48_148) or (k141_9_186 and k141_9_187 and k141_9_189) | -
L glutamate transport via proton symport  reversible | L-Glutamate [extracellular space] + H+ [extracellular space] => L-Glutamate [cytosol] + H+ [cytosol] | several | - | k141_34_10 | -
Na+/glutamate symport | L-Glutamate [extracellular space] + Sodium [extracellular space] => L-Glutamate [cytosol] + Sodium [cytosol] | several | - | k141_29_69 or k141_34_10 or k141_36_29 | -
Glycine betaine transport via ABC system | ATP [cytosol] + Glycine betaine [extracellular space] + H2O [cytosol] => ADP [cytosol] + Glycine betaine [cytosol] + H+ [cytosol] + Phosphate [cytosol] | several | - | k141_52_157 or (k141_29_121 and k141_29_122) or (k141_52_156 and k141_52_157) or (k141_29_121 and k141_52_156 and k141_52_157) | -
Sn-Glycerol 3-phosphate transport via ABC system | ATP [cytosol] + Glycerol 3-phosphate [extracellular space] + H2O [cytosol] => ADP [cytosol] + Glycerol 3-phosphate [cytosol] + H+ [cytosol] + Phosphate [cytosol] | several | 3.6.3.20 | (k141_32_15 and k141_37_46) or (k141_29_264 and k141_29_266 and k141_32_16) | -
Gly-Cys ABC transporters | ATP [cytosol] + Gly-Cys [extracellular space] + H2O [cytosol] => ADP [cytosol] + Gly-Cys [cytosol] + Phosphate [cytosol] | several | - | k141_47_5 | -
Dipeptide transport via ABC system gly-gln | ATP [cytosol] + Gly-Gln [extracellular space] + H2O [cytosol] => ADP [cytosol] + Gly-Gln [cytosol] + H+ [cytosol] + Phosphate [cytosol] | several | - | k141_47_5 | -
Tripeptide transport | ATP [cytosol] + Glycine-glycine-glutamine tripeptide [extracellular space] + H2O [cytosol] => ADP [cytosol] + Glycine-glycine-glutamine tripeptide [cytosol] + H+ [cytosol] + Phosphate [cytosol] | several | - | k141_47_5 | -
Gly-Leu ABC transporters | ATP [cytosol] + Gly-Leu [extracellular space] + H2O [cytosol] => ADP [cytosol] + Gly-Leu [cytosol] + Phosphate [cytosol] | several | - | k141_47_5 | -
Dipeptide transport via ABC system gly-met | ATP [cytosol] + Gly-Met [extracellular space] + H2O [cytosol] => ADP [cytosol] + Gly-Met [cytosol] + H+ [cytosol] + Phosphate [cytosol] | several | - | k141_47_5 | -
Gly-Phe ABC transporters | ATP [cytosol] + Gly-Phe [extracellular space] + H2O [cytosol] => ADP [cytosol] + Gly-Phe [cytosol] + Phosphate [cytosol] | several | - | k141_47_5 | -
Gly-Try ABC transporters | ATP [cytosol] + Gly-Tyr [extracellular space] + H2O [cytosol] => ADP [cytosol] + Gly-Tyr [cytosol] + Phosphate [cytosol] | several | - | k141_47_5 | -
Glycine transport via ABC system | ATP [cytosol] + Glycine [periplasm] + H2O [cytosol] => ADP [cytosol] + Glycine [cytosol] + H+ [cytosol] + Phosphate [cytosol] | several | - | (k141_0_94 and k141_57_16) or (k141_13_32 and k141_17_11) | -
Glutathione transport | ATP [cytosol] + Reduced glutathione [extracellular space] + H2O [cytosol] => ADP [cytosol] + Reduced glutathione [cytosol] + H+ [cytosol] + Phosphate [cytosol] | several | - | k141_48_93 or k141_48_95 or (k141_13_31 and k141_13_32) or (k141_13_32 and k141_48_147) | -
H2s transport (diffusion) | Hydrogen sulfide [cytosol] <=> Hydrogen sulfide [extracellular space] | several | - | none (spontaneous) | -
L-histidine transport via ABC system | ATP [cytosol] + H2O [cytosol] + L-Histidine [extracellular space] => ADP [cytosol] + H+ [cytosol] + L-Histidine [cytosol] + Phosphate [cytosol] | several | 3.6.3.21 | k141_13_32 or k141_17_11 or k141_37_77 or k141_37_78 or k141_48_147 or k141_9_188 | -
Hydroquinone transport inout via proton symport | H+ [extracellular space] + Hydroquinone [extracellular space] <=> H+ [cytosol] + Hydroquinone [cytosol] | several | - | - | -
L-isoleucine transport via ABC system | ATP [cytosol] + H2O [cytosol] + L-Isoleucine [extracellular space] => ADP [cytosol] + H+ [cytosol] + L-Isoleucine [cytosol] + Phosphate [cytosol] | several | - | k141_13_32 or k141_17_11 or k141_37_77 or k141_37_78 or k141_48_147 or (k141_0_94 and k141_25_19) | -
L isoleucine reversible transport via proton symport | H+ [extracellular space] + L-Isoleucine [extracellular space] => H+ [cytosol] + L-Isoleucine [cytosol] | several | - | k141_43_77 or k141_48_145 | -
Myo-Inositol transport (transport mechanism unknown - evidence from biolog data) | Myo-Inositol [extracellular space] <=> Myo-Inositol [cytosol] | several | - | - | -
Inositol transport in via ABC transport | ATP [cytosol] + H2O [cytosol] + Myo-Inositol [extracellular space] => ADP [cytosol] + H+ [cytosol] + Myo-Inositol [cytosol] + Phosphate [cytosol] | several | - | k141_37_46 and k141_9_19 | -
Inosine transport in via proton symport | H+ [extracellular space] + Inosine [extracellular space] => H+ [cytosol] + Inosine [cytosol] | several | - | k141_9_48 | -
Lactose transport via ABC system (import) | ATP [cytosol] + H2O [cytosol] + Lactose [extracellular space] => ADP [cytosol] + H+ [cytosol] + Lactose [cytosol] + Phosphate [cytosol] | several | - | k141_32_15 or (k141_32_16 and k141_43_89) or (k141_48_93 and k141_48_96) | -
L-leucine transport via ABC system | ATP [cytosol] + H2O [cytosol] + L-Leucine [extracellular space] => ADP [cytosol] + H+ [cytosol] + L-Leucine [cytosol] + Phosphate [cytosol] | several | - | k141_13_32 or k141_17_11 or k141_37_77 or k141_37_78 or k141_48_147 or (k141_0_94 and k141_25_19) | -
L-leucine transport in via sodium symport | L-Leucine [periplasm] + Sodium [periplasm] <=> L-Leucine [cytosol] + Sodium [cytosol] | several | - | k141_48_145 | -
L leucine reversible transport via proton symport | H+ [extracellular space] + L-Leucine [extracellular space] => H+ [cytosol] + L-Leucine [cytosol] | several | - | k141_32_10 or k141_43_77 or k141_48_145 | -

Subsystem: Transport